# Biosynthesis of amino acids - Candidatus Nanopelagicus hibericus
KEGG pathway nhi01230
Organism: Candidatus Nanopelagicus hibericus (Prokaryotes > Bacteria > Actinomycetota > Nanopelagicus)
The steps and any description are KEGG's general ones. This genome's genes are matched to them by orthology.
Only part of this genome's gene assignments is listed here.
Class: Pathway map

Serine biosynthesis, glycerate-3P => serine (module M00020, complete in this genome)
1. 3-Phospho-D-glycerate <=> 3-Phosphonooxypyruvate. 3-Phospho-D-glycerate + NAD+ <=> 3-Phosphonooxypyruvate + NADH + H+ (R01513, EC 1.1.1.95). Catalysed by D-3-phosphoglycerate dehydrogenase / 2-oxoglutarate reductase: B1s21160_04425.
2. 3-Phosphonooxypyruvate <=> O-Phospho-L-serine. O-Phospho-L-serine + 2-Oxoglutarate <=> 3-Phosphonooxypyruvate + L-Glutamate (R04173, EC 2.6.1.52). Catalysed by phosphoserine aminotransferase: B1s21160_05480.
3. O-Phospho-L-serine => L-Serine. O-Phospho-L-serine + H2O <=> L-Serine + Orthophosphate (R00582, EC 3.1.3.3). Catalysed by phosphoserine phosphatase: B1s21160_03080.

Citrate cycle, first carbon oxidation, oxaloacetate => 2-oxoglutarate (module M00010, complete in this genome)
1. Oxaloacetate + Acetyl-CoA => Citrate. Citrate + CoA <=> Acetyl-CoA + H2O + Oxaloacetate (R00351, EC 2.3.3.1). Catalysed by citrate synthase: B1s21160_05470.
2. Citrate => Isocitrate. Citrate <=> cis-Aconitate + H2O (R01325, EC 4.2.1.3). Catalysed by aconitate hydratase: B1s21160_02400. Then: Isocitrate <=> cis-Aconitate + H2O (R01900, EC 4.2.1.3). Catalysed by aconitate hydratase: B1s21160_02400. Alternatively: Citrate <=> Isocitrate (R01324, EC 4.2.1.3). Catalysed by aconitate hydratase: B1s21160_02400.
3. Isocitrate => 2-Oxoglutarate. Isocitrate + NADP+ <=> Oxalosuccinate + NADPH + H+ (R01899, EC 1.1.1.42). Catalysed by isocitrate dehydrogenase: B1s21160_00920. Then: Oxalosuccinate <=> 2-Oxoglutarate + CO2 (R00268, EC 1.1.1.42). Catalysed by isocitrate dehydrogenase: B1s21160_00920. Alternatively: Isocitrate + NADP+ <=> 2-Oxoglutarate + CO2 + NADPH + H+ (R00267, EC 1.1.1.42). Catalysed by isocitrate dehydrogenase: B1s21160_00920.

Cysteine biosynthesis, serine => cysteine (module M00021, complete in this genome)
1. L-Serine => O-Acetyl-L-serine. L-Serine + Acetyl-CoA <=> O-Acetyl-L-serine + CoA (R00586, EC 2.3.1.30). Catalysed by serine O-acetyltransferase: B1s21160_01530.
2. O-Acetyl-L-serine + Hydrogen sulfide => L-Cysteine. O-Acetyl-L-serine + Hydrogen sulfide <=> L-Cysteine + Acetate (R00897, EC 2.5.1.47). Catalysed by cysteine synthase: B1s21160_01525.

Further reactions
- Pyruvate => (S)-2-Acetolactate. (S)-2-Acetolactate + CO2 <=> 2 Pyruvate (R00226, EC 2.2.1.6). Catalysed by acetolactate synthase I/II/III large subunit: B1s21160_02740, B1s21160_04440.
- (R)-2,3-Dihydroxy-3-methylbutanoate => 3-Methyl-2-oxobutanoic acid. (R)-2,3-Dihydroxy-3-methylbutanoate <=> 3-Methyl-2-oxobutanoic acid + H2O (R04441, EC 4.2.1.9). Catalysed by dihydroxy-acid dehydratase: B1s21160_04445.
- 2-Oxobutanoate => (S)-2-Aceto-2-hydroxybutanoate. Pyruvate + 2-Oxobutanoate <=> (S)-2-Aceto-2-hydroxybutanoate + CO2 (R08648, EC 2.2.1.6). Catalysed by acetolactate synthase I/II/III large subunit: B1s21160_02740, B1s21160_04440.
- (R)-2,3-Dihydroxy-3-methylpentanoate => (S)-3-Methyl-2-oxopentanoic acid. (R)-2,3-Dihydroxy-3-methylpentanoate <=> (S)-3-Methyl-2-oxopentanoic acid + H2O (R05070, EC 4.2.1.9). Catalysed by dihydroxy-acid dehydratase: B1s21160_04445.
- L-Aspartate 4-semialdehyde => (2S,4S)-4-Hydroxy-2,3,4,5-tetrahydrodipicolinate. L-Aspartate 4-semialdehyde + Pyruvate <=> (2S,4S)-4-Hydroxy-2,3,4,5-tetrahydrodipicolinate + H2O (R10147, EC 4.3.3.7). Catalysed by 4-hydroxy-tetrahydrodipicolinate synthase: B1s21160_04220.
- 3-Phospho-D-glycerate <=> 2-Phospho-D-glycerate. 2-Phospho-D-glycerate <=> 3-Phospho-D-glycerate (R01518, EC 5.4.2.11). Catalysed by 2,3-bisphosphoglycerate-dependent phosphoglycerate mutase: B1s21160_05595.
- 2-Phospho-D-glycerate <=> Phosphoenolpyruvate. 2-Phospho-D-glycerate <=> Phosphoenolpyruvate + H2O (R00658, EC 4.2.1.11). Catalysed by enolase 1/2/3: B1s21160_04775, B1s21160_05280.
- Phosphoenolpyruvate => Pyruvate. ATP + Pyruvate <=> ADP + Phosphoenolpyruvate (R00200, EC 2.7.1.40). Catalysed by pyruvate kinase: B1s21160_03565.
- O-Phospho-L-homoserine => L-Threonine. O-Phospho-L-homoserine + H2O <=> L-Threonine + Orthophosphate (R01466, EC 4.2.3.1). Catalysed by threonine synthase: B1s21160_04925.
- D-Ribulose 5-phosphate + Formaldehyde <=> D-arabino-Hex-3-ulose 6-phosphate (R05338, EC 4.1.2.43). Catalysed by 3-hexulose-6-phosphate synthase: B1s21160_01650.
- D-Fructose 6-phosphate <=> D-Fructose 1,6-bisphosphate. ATP + D-Fructose 6-phosphate <=> ADP + D-Fructose 1,6-bisphosphate (R00756, EC 2.7.1.11). Catalysed by ATP-dependent phosphofructokinase / diphosphate-dependent phosphofructokinase: B1s21160_03865.
- D-Fructose 1,6-bisphosphate <=> D-Glyceraldehyde 3-phosphate. D-Fructose 1,6-bisphosphate <=> Glycerone phosphate + D-Glyceraldehyde 3-phosphate (R01068, EC 4.1.2.13). Catalysed by fructose-bisphosphate aldolase, class I: B1s21160_02775.
- Chorismate <=> Prephenate (R01715, EC 5.4.99.5). Catalysed by chorismate mutase: B1s21160_03275.
- 3-Methyl-2-oxobutanoic acid => alpha-Isopropylmalate. alpha-Isopropylmalate + CoA <=> Acetyl-CoA + 3-Methyl-2-oxobutanoic acid + H2O (R01213, EC 2.3.3.13). Catalysed by 2-isopropylmalate synthase: B1s21160_01550, B1s21160_04410.
- L-Aspartate => L-Asparagine. ATP + L-Aspartate + L-Glutamine + H2O <=> AMP + Diphosphate + L-Asparagine + L-Glutamate (R00578, EC 6.3.5.4). Catalysed by asparagine synthase (glutamine-hydrolysing): B1s21160_06015.
- L-Glutamate => L-Glutamine. ATP + L-Glutamate + Ammonia <=> ADP + Orthophosphate + L-Glutamine (R00253, EC 6.3.1.2). Catalysed by glutamine synthetase: B1s21160_01535, B1s21160_02540.
- L-Glutamine => L-Glutamate. 2 L-Glutamate + NADP+ <=> L-Glutamine + 2-Oxoglutarate + NADPH + H+ (R00114, EC 1.4.1.13). Catalysed by glutamate synthase (NADPH) small chain: gltD (B1s21160_03570).
- Glycine <=> L-Serine. 5,10-Methylenetetrahydrofolate + Glycine + H2O <=> Tetrahydrofolate + L-Serine (R00945, EC 2.1.2.1). Catalysed by glycine hydroxymethyltransferase: B1s21160_04890.
- O-Phospho-L-serine => L-Cysteine. O-Phospho-L-serine + Hydrogen sulfide <=> L-Cysteine + Orthophosphate (R07274, EC 2.5.1.47). Catalysed by cysteine synthase: B1s21160_01525.

Modules complete in this genome
- Valine/isoleucine biosynthesis, pyruvate => valine / 2-oxobutanoate => isoleucine (M00019)
- Serine biosynthesis, glycerate-3P => serine (M00020)
- Cysteine biosynthesis, serine => cysteine (M00021)
- Citrate cycle, first carbon oxidation, oxaloacetate => 2-oxoglutarate (M00010)
- Glycolysis, core module involving three-carbon compounds (M00002)
- Leucine biosynthesis, 2-oxoisovalerate => 2-oxoisocaproate (M00432)
